Membrane bioenergetics in an organism or community that the file does not name
Subsystem of SRR9220644.asm1 (Gibbons-Lab/2021_microbiome_course_data), a genome-scale metabolic model of an organism or community that the file does not name. It holds 4 reactions and 6 genes.
The model file names no subsystems; reactions are grouped by the subsystem or pathway that their identifiers have in BiGG, VMH, KEGG or MetaCyc, so a group may be only a fragment of its pathway.

- FMN C17H19N4O9P + H+ + Nicotinamide adenine dinucleotide phosphate - reduced → Flavin mononucleotide reduced C17H21N4O9P + Nicotinamide adenine dinucleotide phosphate in the cytosol. FMN reductase  NADPH dependent, encoded by k141_162_59. MetaNetX MNXR99608.
- 2 H+ [cytosol] + Menaquinol 7 [cytosol] + 0.5 O2 [cytosol] → H2O [cytosol] + 2 H+ [extracellular space] + Menaquinone 7 [cytosol]. Menaquinol oxidase  71 protons, encoded by k141_177_44 and k141_65_38. MetaNetX MNXR97037.
- H+ + Menaquinone 7 + Nicotinamide adenine dinucleotide - reduced → Menaquinol 7 + Nicotinamide adenine dinucleotide in the cytosol. NADH dehydrogenase  Menaquinone 7  no proton, encoded by k141_105_4. Rhea 35559, 35560; MetaNetX MNXR101871.
- 2 H+ [cytosol] + Menaquinol 7 [cytosol] + Nitrate [cytosol] → H2O [cytosol] + 2 H+ [extracellular space] + Menaquinone 7 [cytosol] + Nitrite [cytosol]. Nitrate reductase, encoded by k141_168_22 or k141_48_72. MetaNetX MNXR102059.